Phenylalanine metabolism in Streptococcus agalactiae GB00535
Subsystem of AGORA2 Streptococcus agalactiae GB00535, a genome-scale metabolic model of Streptococcus agalactiae GB00535, version 2.01. It holds 11 reactions and 15 genes.

- D-Erythrose 4-phosphate + Water + Phosphoenolpyruvate -> 2-Dehydro-3-deoxy-D-arabino-heptonate 7-phosphate + hydrogenphosphate in the cytosol. 3-deoxy-D-arabino-heptulosonate 7-phosphate synthetase (EC 4.1.2.15), encoded by unknown genes and SAG0325_RS113055.
- 2-Dehydro-3-deoxy-D-arabino-heptonate 7-phosphate -> 3-Dehydroquinate + hydrogenphosphate in the cytosol. 3-dehydroquinate synthase (EC 4.2.3.4), encoded by WP_001195725.1 or SAG0325_RS112100.
- 3-Dehydroquinate -> 3-Dehydroshikimate + Water in the cytosol. 3-dehydroquinate dehydratase, irreversible (EC 4.2.1.10), encoded by SAG0325_RS112095.
- 3-Dehydroshikimate + proton + Nicotinamide adenine dinucleotide phosphate - reduced <-> Nicotinamide adenine dinucleotide phosphate + Shikimate in the cytosol. shikimate dehydrogenase (EC 1.1.1.25), encoded by SAG0325_RS113025 or WP_001086864.1.
- ATP + Shikimate -> ADP + proton + Shikimate 5-phosphate in the cytosol. shikimate kinase (EC 2.7.1.71), encoded by 1154916.3.37_1.peg.
- Phosphoenolpyruvate + Shikimate 5-phosphate <-> 5-O-(1-Carboxyvinyl)-3-phosphoshikimate + hydrogenphosphate in the cytosol. 3-phosphoshikimate 1-carboxyvinyltransferase (EC 2.5.1.19), encoded by 1154916.3.38_6.peg.
- 5-O-(1-Carboxyvinyl)-3-phosphoshikimate -> chorismate + hydrogenphosphate in the cytosol. chorismate synthase (EC 4.2.3.5), encoded by 1154916.3.1731_9.peg.
- chorismate -> Prephenate in the cytosol. chorismate mutase (EC 5.4.99.5), encoded by 1154916.3.1974_10.peg or 1154916.3.737_10.peg.
- L-Arogenate + Oxaloacetate <-> L-aspartate + Prephenate in the cytosol. L-arogenate:2-oxoglutarate aminotransferase (EC 2.6.1.57), encoded by 1154916.3.321_18.peg or 1154916.3.722_21.peg.
- 2-Oxoglutarate + L-phenylalanine <-> L-glutamate + keto-phenylpyruvate in the cytosol. Phenylalanine Transaminase (EC 2.6.1.1, 2.6.1.42, 2.6.1.5, 2.6.1.57, 2.6.1.58, 2.6.1.9), encoded by 1154916.3.321_18.peg or 1154916.3.722_21.peg.
- proton + L-phenylalanine -> Carbon dioxide + 2-phenylethanamine in the cytosol. L-Phenylalanine Carboxy-Lyase (EC 4.1.1.28, 4.1.1.53), encoded by WP_000019267.1 or SAG0325_RS116465.